One subsystem of AGORA 1.03 Ruminococcus callidus ATCC 2776001, a genome-scale metabolic model of Ruminococcus callidus ATCC 2776001: 14 reactions and 13 genes.

reaction | equation | compartment | EC | gene rule | PMID
Amylomaltase (maltotriose) | Maltose + maltotriose => D-glucose + Maltotetraose | cytosol | 2.4.1.25 | g.215865.CDS.1791 or g.215865.CDS.1737 | -
beta-glucosidase (methyl-alpha-D-glucoside) | Water + alpha-Methyl-D-glucoside <=> D-glucose + methanol | cytosol | - | g.215865.CDS.156 or g.215865.CDS.1650 or g.215865.CDS.1186 | -
beta-glucosidase | Water + beta-Methylglucoside <=> D-glucose + methanol | cytosol | - | g.215865.CDS.156 or g.215865.CDS.1650 or g.215865.CDS.1186 | -
Amylomaltase (maltotetraose) | Maltose + Maltotetraose => D-glucose + maltopentaose | cytosol | 2.4.1.25 | g.215865.CDS.1737 or g.215865.CDS.1791 | -
Amylomaltase (maltopentaose) | Maltose + maltopentaose => D-glucose + Maltohexaose | cytosol | 2.4.1.25 | g.215865.CDS.1737 or g.215865.CDS.1791 | -
Amylomaltase (maltohexaose) | Maltose + Maltohexaose => D-glucose + maltoheptaose | cytosol | 2.4.1.25 | g.215865.CDS.1791 or g.215865.CDS.1737 | -
1,4-beta-D-Glucan glucohydrolase | cellobiose + Water => 2 D-glucose | cytosol | 3.2.1.21, 3.2.1.74 | g.215865.CDS.1650 or g.215865.CDS.1186 or g.215865.CDS.156 | -
1,4-beta-D-Glucan glucohydrolase, reversible | cellobiose + Water <=> 2 beta D-glucose | cytosol | - | g.215865.CDS.156 or g.215865.CDS.1186 or g.215865.CDS.1650 | -
beta-fructofuranosidase | Water + Sucrose 6-phosphate => D-Fructose + D-Glucose 6-phosphate | cytosol | 3.2.1.26 | - | -
glycogen synthase (ADPGlc) | ADP alpha-D-glucoside(2-) => ADP + Glycogen + proton | cytosol | 2.4.1.21 | g.215865.CDS.2178 or g.215865.CDS.339 | -
glycogen phosphorylase | Glycogen + hydrogenphosphate => D-Glucose 1-phosphate | cytosol | - | g.215865.CDS.1362 or g.215865.CDS.1825 | -
3 phospho D glyceroyl phosphate alpha D glucose 1 phosphate 6 phosphotransferase | 3-Phospho-D-glyceroyl phosphate + D-Glucose 1-phosphate <=> 3-Phospho-D-glycerate + Alpha-D-Glucose 1,6-bisphosphate | cytosol | - | g.215865.CDS.2549 or g.215865.CDS.269 or g.215865.CDS.605 | -
Alpha-Glucosidase | Water + Maltose => 2 D-glucose | cytosol | 3.2.1.20 | g.215865.CDS.951 | -
maltose-6-phosphate hydrolase | Water + Maltose 6-phosphate => D-Glucose 6-phosphate + D-glucose | cytosol | - | - | -

Subsystem: Starch and sucrose metabolism